Achromobacter_insuavis_AXX-A_fna_assembly_RAST_fbamodel_SEED_model (opencobra/COBRA.papers): Glycine, serine and threonine metabolism
Organism: Achromobacter insuavis
24 reactions and 49 genes.
The model file names no subsystems; reactions are grouped by the subsystem or pathway that their identifiers have in BiGG, VMH, KEGG or MetaCyc, so a group may be only a fragment of its pathway.

- ATP + L-Aspartate ⇌ ADP + 4-Phospho-L-aspartate in the cytosol_0. ATP:L-aspartate 4-phosphotransferase (EC 2.7.2.4), encoded by Achromobacter_insuavis_AXX-A.fna_assembly.RAST.CDS.302.
- NADPH + H+ + 4-Phospho-L-aspartate → NADP + Phosphate + L-Aspartate4-semialdehyde in the cytosol_0. L-Aspartate-4-semialdehyde:NADP+ oxidoreductase (phosphorylating) (EC 1.2.1.11), encoded by Achromobacter_insuavis_AXX-A.fna_assembly.RAST.CDS.4095.
- NAD + L-Homoserine ⇌ NADH + H+ + L-Aspartate4-semialdehyde in the cytosol_0. L-Homoserine:NAD+ oxidoreductase (EC 1.1.1.3), encoded by Achromobacter_insuavis_AXX-A.fna_assembly.RAST.CDS.3835 or Achromobacter_insuavis_AXX-A.fna_assembly.RAST.CDS.1569.
- NADP + L-Homoserine ⇌ NADPH + H+ + L-Aspartate4-semialdehyde in the cytosol_0. L-Homoserine:NADP+ oxidoreductase (EC 1.1.1.3), encoded by Achromobacter_insuavis_AXX-A.fna_assembly.RAST.CDS.3835 or Achromobacter_insuavis_AXX-A.fna_assembly.RAST.CDS.1569.
- ATP + Glycerate → ADP + H+ + 3-Phosphoglycerate in the cytosol_0. ATP:(R)-glycerate 3-phosphotransferase (EC 2.7.1.31), encoded by Achromobacter_insuavis_AXX-A.fna_assembly.RAST.CDS.3042.
- NAD + 3-Phosphoglycerate ⇌ NADH + H+ + 3-Phosphonooxypyruvate in the cytosol_0. 3-Phospho-D-glycerate:NAD+ 2-oxidoreductase (EC 1.1.1.95), encoded by Achromobacter_insuavis_AXX-A.fna_assembly.RAST.CDS.2622 or Achromobacter_insuavis_AXX-A.fna_assembly.RAST.CDS.5098 or Achromobacter_insuavis_AXX-A.fna_assembly.RAST.CDS.1101 or Achromobacter_insuavis_AXX-A.fna_assembly.RAST.CDS.6111 or Achromobacter_insuavis_AXX-A.fna_assembly.RAST.CDS.2510 or Achromobacter_insuavis_AXX-A.fna_assembly.RAST.CDS.2939 or Achromobacter_insuavis_AXX-A.fna_assembly.RAST.CDS.2601 or Achromobacter_insuavis_AXX-A.fna_assembly.RAST.CDS.5040 or Achromobacter_insuavis_AXX-A.fna_assembly.RAST.CDS.2143 or Achromobacter_insuavis_AXX-A.fna_assembly.RAST.CDS.5702 or Achromobacter_insuavis_AXX-A.fna_assembly.RAST.CDS.4975.
- 2-Oxoglutarate + phosphoserine ⇌ L-Glutamate + 3-Phosphonooxypyruvate in the cytosol_0. 3-Phosphoserine:2-oxoglutarate aminotransferase (EC 2.6.1.52), encoded by Achromobacter_insuavis_AXX-A.fna_assembly.RAST.CDS.3662.
- ATP + L-Homoserine → ADP + H+ + O-Phospho-L-homoserine in the cytosol_0. ATP:L-homoserine O-phosphotransferase (EC 2.7.1.39), encoded by Achromobacter_insuavis_AXX-A.fna_assembly.RAST.CDS.4080.
- H2O + O-Phospho-L-homoserine → Phosphate + L-Threonine in the cytosol_0. O phospho L homoserine phosphate lyase adding waterL threonine forming (EC 4.2.3.1, 4.2.99.2), encoded by Achromobacter_insuavis_AXX-A.fna_assembly.RAST.CDS.945 or Achromobacter_insuavis_AXX-A.fna_assembly.RAST.CDS.3534 or Achromobacter_insuavis_AXX-A.fna_assembly.RAST.CDS.3836.
- L-Threonine → NH3 + 2-Oxobutyrate in the cytosol_0. L threonine ammonia lyase 2 oxobutanoate forming (EC 4.3.1.19), encoded by Achromobacter_insuavis_AXX-A.fna_assembly.RAST.CDS.3318 or (Achromobacter_insuavis_AXX-A.fna_assembly.RAST.CDS.5206 or Achromobacter_insuavis_AXX-A.fna_assembly.RAST.CDS.1730).
- L-Threonine ⇌ Glycine + Acetaldehyde in the cytosol_0. L threonine acetaldehyde lyase glycine forming (EC 4.1.2.5), encoded by Achromobacter_insuavis_AXX-A.fna_assembly.RAST.CDS.2130 or Achromobacter_insuavis_AXX-A.fna_assembly.RAST.CDS.2539 or Achromobacter_insuavis_AXX-A.fna_assembly.RAST.CDS.3555.
- H2O + Glycine + 5-10-Methylenetetrahydrofolate ⇌ L-Serine + Tetrahydrofolate in the cytosol_0. 5,10-Methylenetetrahydrofolate:glycine hydroxymethyltransferase (EC 2.1.2.1), encoded by Achromobacter_insuavis_AXX-A.fna_assembly.RAST.CDS.2811.
- L-Serine → NH3 + Pyruvate in the cytosol_0. L-serine ammonia-lyase (EC 4.2.1.13, 4.3.1.17, 4.3.1.19), encoded by Achromobacter_insuavis_AXX-A.fna_assembly.RAST.CDS.3751 and Achromobacter_insuavis_AXX-A.fna_assembly.RAST.CDS.3751.
- L-Serine + Indoleglycerol phosphate → H2O + L-Tryptophan + Glyceraldehyde3-phosphate in the cytosol_0. L serine hydro lyase adding 1 C indol 3 ylglycerol 3 phosphate L tryptophan and glyceraldehyde 3 phosphate forming (EC 4.2.1.20), encoded by (Achromobacter_insuavis_AXX-A.fna_assembly.RAST.CDS.3503 or Achromobacter_insuavis_AXX-A.fna_assembly.RAST.CDS.5836 or Achromobacter_insuavis_AXX-A.fna_assembly.RAST.CDS.5837) and (Achromobacter_insuavis_AXX-A.fna_assembly.RAST.CDS.5835 or Achromobacter_insuavis_AXX-A.fna_assembly.RAST.CDS.3504).
- Tetrahydrofolate + S-Aminomethyldihydrolipoylprotein → NH3 + 5-10-Methylenetetrahydrofolate + Dihydrolipolprotein in the cytosol_0. S aminomethyldihydrolipoylprotein 6S tetrahydrofolate aminomethyltransferase ammonia forming (EC 2.1.2.10), encoded by Achromobacter_insuavis_AXX-A.fna_assembly.RAST.CDS.1371 and Achromobacter_insuavis_AXX-A.fna_assembly.RAST.CDS.1370.
- NAD + Dihydrolipolprotein ⇌ NADH + H+ + Lipoylprotein in the cytosol_0. dihydrolipoylprotein:NAD+ oxidoreductase (EC 1.8.1.4), encoded by Achromobacter_insuavis_AXX-A.fna_assembly.RAST.CDS.4798 or (Achromobacter_insuavis_AXX-A.fna_assembly.RAST.CDS.1370 and Achromobacter_insuavis_AXX-A.fna_assembly.RAST.CDS.1369) or Achromobacter_insuavis_AXX-A.fna_assembly.RAST.CDS.1370.
- Glycine + H+ + Lipoylprotein → CO2 + S-Aminomethyldihydrolipoylprotein in the cytosol_0. glycine lipoylprotein oxidoreductase decarboxylating and acceptor aminomethylating (EC 1.4.4.2), encoded by Achromobacter_insuavis_AXX-A.fna_assembly.RAST.CDS.1369.
- H2O + O2 + Glycine → NH3 + H2O2 + Glyoxalate in the cytosol_0. glycine oxygen oxidoreductase deaminating (EC 1.4.3.19, 1.4.3.2, 1.4.3.3), encoded by Achromobacter_insuavis_AXX-A.fna_assembly.RAST.CDS.2154 or Achromobacter_insuavis_AXX-A.fna_assembly.RAST.CDS.4200.
- L-Allothreonine ⇌ Glycine + Acetaldehyde in the cytosol_0. L-Allothreonine acetaldehyde-lyase (EC 4.1.2.48, 4.1.2.49, 4.1.2.5), encoded by Achromobacter_insuavis_AXX-A.fna_assembly.RAST.CDS.2539 or Achromobacter_insuavis_AXX-A.fna_assembly.RAST.CDS.2130 or Achromobacter_insuavis_AXX-A.fna_assembly.RAST.CDS.3555.
- H2O + phosphoserine → Phosphate + L-Serine in the cytosol_0. O phospho L serine phosphohydrolase (EC 3.1.3.3), encoded by Achromobacter_insuavis_AXX-A.fna_assembly.RAST.CDS.3454 or Achromobacter_insuavis_AXX-A.fna_assembly.RAST.CDS.4811 or Achromobacter_insuavis_AXX-A.fna_assembly.RAST.CDS.3082.
- D-Serine → NH3 + Pyruvate in the cytosol_0. D-serine ammonia-lyase (EC 4.3.1.18), encoded by Achromobacter_insuavis_AXX-A.fna_assembly.RAST.CDS.5707.
- NAD + Choline ⇌ NADH + H+ + Betaine aldehyde in the cytosol_0. choline dehydrogenase (EC 1.1.1.1), encoded by Achromobacter_insuavis_AXX-A.fna_assembly.RAST.CDS.162 or Achromobacter_insuavis_AXX-A.fna_assembly.RAST.CDS.4617 or Achromobacter_insuavis_AXX-A.fna_assembly.RAST.CDS.5843 or Achromobacter_insuavis_AXX-A.fna_assembly.RAST.CDS.5828.
- H2O + NAD + Betaine aldehyde → NADH + 2 H+ + BET in the cytosol_0. p-cumic alcohol:NAD+ oxidoreductase (EC 1.2.1.8), encoded by Achromobacter_insuavis_AXX-A.fna_assembly.RAST.CDS.2450.
- H2O + NADP + Betaine aldehyde → NADPH + 2 H+ + BET in the cytosol_0. p-Cumic alcohol:NADP+ oxidoreductase (EC 1.2.1.8), encoded by Achromobacter_insuavis_AXX-A.fna_assembly.RAST.CDS.2450.